A KEGG organism pathway
Organism: Pseudoalteromonas sp. R3 (Prokaryotes > Bacteria > other Gammaproteobacteria > Pseudoalteromonas)
Genes are placed on KEGG's reference pathway by orthology. The organism may not use every step.

## Genes
mutS (ELR70_07705): (GenBank) DNA mismatch repair protein MutS [K03555]
mutL (ELR70_21345): (GenBank) DNA mismatch repair endonuclease MutL [K03572]
mutH (ELR70_09675): (GenBank) DNA mismatch repair endonuclease MutH [K03573]
ELR70_05670: DNA helicase II [K03657; EC 5.6.2.4]
ELR70_13145: exodeoxyribonuclease I [K01141; EC 3.1.11.1]
ELR70_08945: exodeoxyribonuclease VII small subunit [K03602; EC 3.1.11.6]
recJ (ELR70_20320): (GenBank) single-stranded-DNA-specific exonuclease RecJ [K07462; EC 3.1.-.-]
ssb (ELR70_06745): (GenBank) single-stranded DNA-binding protein [K03111]
ssb (ELR70_17785): (GenBank) single-stranded DNA-binding protein [K03111]
ELR70_18375: DNA polymerase III subunit alpha [K02337; EC 2.7.7.7]
ELR70_04915: DNA polymerase III subunit beta [K02338; EC 2.7.7.7]
ELR70_16815: DNA polymerase III subunit gamma/tau [K02343; EC 2.7.7.7]
holB (ELR70_16615): (GenBank) DNA polymerase III subunit delta' [K02341; EC 2.7.7.7]
ELR70_16350: 3'-5' exonuclease [K02342; EC 2.7.7.7]
ELR70_19845: DNA polymerase III subunit epsilon [K02342; EC 2.7.7.7]
ELR70_21950: 3'-5' exonuclease [K02342; EC 2.7.7.7]
ELR70_08055: DNA polymerase III subunit chi [K02339; EC 2.7.7.7]
ligA (ELR70_09265): (GenBank) NAD-dependent DNA ligase LigA [K01972; EC 6.5.1.2]
ELR70_05925: Dam family site-specific DNA-(adenine-N6)-methyltransferase [K06223; EC 2.1.1.72]

Name of this pathway: Mismatch repair - Pseudoalteromonas sp. R3
KEGG pathway psrr03430
Class: Genetic Information Processing > Replication and repair
